AGORA 1.03 Bacteroides eggerthii 1_2_48FAA: Reactions with no subsystem
Organism: Bacteroides eggerthii 1_2_48FAA
10 reactions and 23 genes.

reaction | equation | compartment | EC | gene rule | PMID
ATP synthase (four protons for one ATP) | ADP [cytosol] + 4 proton [extracellular space] + hydrogenphosphate [cytosol] => ATP [cytosol] + Water [cytosol] + 3 proton [cytosol] | several | - | 665953.3.peg.2670 and 665953.3.peg.2671 and 665953.3.peg.2673 and 665953.3.peg.2674 and 665953.3.peg.2675 and 665953.3.peg.2676 and 665953.3.peg.2677 and 665953.3.peg.2678 | -
cytochrome oxidase bd (ubiquinol-8: 2 protons) | 2 proton [cytosol] + 0.5 O2 [cytosol] + Ubiquinol-8 [cytosol] => Water [cytosol] + 2 proton [extracellular space] + Ubiquinone-8 [cytosol] | several | - | 665953.3.peg.1068 or (665953.3.peg.617 and 665953.3.peg.618) | -
hydrogen:ferredoxin oxidoreductase | Reduced ferredoxin => Oxidized ferredoxin + Hydrogen | cytosol | - | - | -
hydrogenase (ubiquinone-8: 2 protons) | Hydrogen [cytosol] + 2 proton [cytosol] + Ubiquinone-8 [cytosol] => 2 proton [extracellular space] + Ubiquinol-8 [cytosol] | several | - | 665953.3.peg.617 | -
NADH dehydrogenase (ubiquinone-8 ) | proton + Nicotinamide adenine dinucleotide - reduced + Ubiquinone-8 => Nicotinamide adenine dinucleotide + Ubiquinol-8 | cytosol | - | 665953.3.peg.3489 or 665953.3.peg.458 | -
NADH dehydrogenase (ubiquinone-8 & 3.5 protons) | 4.5 proton [cytosol] + Nicotinamide adenine dinucleotide - reduced [cytosol] + Ubiquinone-8 [cytosol] => 3.5 proton [extracellular space] + Nicotinamide adenine dinucleotide [cytosol] + Ubiquinol-8 [cytosol] | several | 1.6.5.3 | 665953.3.peg.1564 and 665953.3.peg.1565 and 665953.3.peg.1566 and 665953.3.peg.1567 and 665953.3.peg.1568 and 665953.3.peg.1569 and 665953.3.peg.1570 and 665953.3.peg.1571 and 665953.3.peg.1572 and 665953.3.peg.1573 | -
NADH dehydrogenase (demethylmenaquinone-8 & 0 protons) | 2-Demethylmenaquinone 8 + proton + Nicotinamide adenine dinucleotide - reduced => 2-Demethylmenaquinol 8 + Nicotinamide adenine dinucleotide | cytosol | - | 665953.3.peg.3489 or 665953.3.peg.458 | -
biomass536 | 0.0078094 acyl carrier protein + 0.029088 Peptidoglycan polymer (n subunits) + 0.50006 L-alanine + 0.0078094 S-Adenosyl-L-methionine + 0.28827 L-argininium(1+) + 0.23468 L-asparagine + 0.23468 L-aspartate(1-) + 40.1701 ATP + 0.0078094 calcium(2+) + 0.0078094 Chloride + 0.0078094 Coenzyme A + 0.0078094 Co2+ + 0.029088 core oligosaccharide lipid A + 0.12988 CTP + 0.0078094 Cu2+ + 0.08898 L-cysteine + 0.011747 dATP + 0.011747 dCTP + 0.011747 dGTP + DNA replication + 0.011747 dTTP + 0.0078094 Flavin adenine dinucleotide oxidized + 0.0078094 Fe2+ + 0.0078094 Fe3+ + 0.25601 L-glutamine + 0.25601 L-glutamate(1-) + 0.5958 Glycine + 0.2091 GTP + 34.7965 Water + 0.092623 L-histidine + 0.28255 L-isoleucine + 0.0078094 potassium + 0.43866 L-leucine + 0.33355 L-lysinium(1+) + 0.14934 L-methionine + 0.0078094 magnesium + 0.0078094 Mn2+ + 0.0078094 Nicotinamide adenine dinucleotide + 0.0078094 Nicotinamide adenine dinucleotide phosphate + 0.18056 L-phenylalanine + 0.21543 L-proline + Protein biosynthesis + 0.0078094 Pyridoxal 5-phosphate + 0.0078094 Riboflavin + RNA transcription + 0.2097 L-serine + 0.0078094 sulfate + 0.24665 L-threonine + 0.055157 L-tryptophan + 0.13425 L-tyrosine + 0.029088 Undecaprenyl diphosphate + 0.14027 UTP + 0.4116 L-valine + 0.0078094 Zinc => 0.029088 Peptidoglycan polymer (n-1 subunits) + 40 ADP + 0.0078094 apoprotein + Produced biomass + 40 proton + 39.9922 hydrogenphosphate + 0.6024 Diphosphate | cytosol | - | - | -
cytochrome oxidase bd (menaquinol-8: 2 protons) | 2 proton [cytosol] + Menaquinol 8 [cytosol] + 0.5 O2 [cytosol] => Water [cytosol] + 2 proton [extracellular space] + Menaquinone 8 [cytosol] | several | - | 665953.3.peg.1068 or (665953.3.peg.617 and 665953.3.peg.618) | -
NADH dehydrogenase (menaquinone-8 & 0 protons) | proton + Menaquinone 8 + Nicotinamide adenine dinucleotide - reduced => Menaquinol 8 + Nicotinamide adenine dinucleotide | cytosol | - | 665953.3.peg.3489 or 665953.3.peg.458 | -